One subsystem of P2_C2 (Mvgnu/glyclact), a genome-scale metabolic model of an organism or community that the file does not name: 24 reactions and 25 genes.
The model file names no subsystems; reactions are grouped by the subsystem or pathway that their identifiers have in BiGG, VMH, KEGG or MetaCyc, so a group may be only a fragment of its pathway.

1. D amino valeric acid transport via ABC system  periplasm
   5-Aminopentanoate [periplasm] + ATP [cytosol] + H2O [cytosol] → 5-Aminopentanoate [cytosol] + ADP [cytosol] + H+ [cytosol] + Phosphate [cytosol]
   Genes: IIHBOHIA_00750 and IIHBOHIA_02129 and IIHBOHIA_02130 and IIHBOHIA_02131

2. L Alaninylglutamate  LalaLglu  transport via ABC system  periplasm
   L-alanine-L-glutamate [periplasm] + ATP [cytosol] + H2O [cytosol] → L-alanine-L-glutamate [cytosol] + ADP [cytosol] + H+ [cytosol] + Phosphate [cytosol]
   Genes: IIHBOHIA_00138 and IIHBOHIA_01226 and IIHBOHIA_01285 and IIHBOHIA_01949

3. L Alaninylhistidine  Ala His  transport via ABC system  periplasm
   L alaninylhistidine [periplasm] + ATP [cytosol] + H2O [cytosol] → ADP [cytosol] + L alaninylhistidine [cytosol] + H+ [cytosol] + Phosphate [cytosol]
   Genes: IIHBOHIA_00138 and IIHBOHIA_01226 and IIHBOHIA_01285 and IIHBOHIA_01949

4. L Alaninylleucine  Ala Leu  transport via ABC system  periplasm
   L alaninylleucine [periplasm] + ATP [cytosol] + H2O [cytosol] → ADP [cytosol] + L alaninylleucine [cytosol] + H+ [cytosol] + Phosphate [cytosol]
   Genes: IIHBOHIA_00138 and IIHBOHIA_01226 and IIHBOHIA_01285 and IIHBOHIA_01949

5. L Alaninylthreonine  Ala thr  transport via ABC system  periplasm
   L alaninylthreonine [periplasm] + ATP [cytosol] + H2O [cytosol] → ADP [cytosol] + L alaninylthreonine [cytosol] + H+ [cytosol] + Phosphate [cytosol]
   Genes: IIHBOHIA_00138 and IIHBOHIA_01226 and IIHBOHIA_01285 and IIHBOHIA_01949

6. L Alaninyltryptophan  Ala Trp  transport via ABC system  periplasm
   L alaninyltryptophan [periplasm] + ATP [cytosol] + H2O [cytosol] → ADP [cytosol] + L alaninyltryptophan [cytosol] + H+ [cytosol] + Phosphate [cytosol]
   Genes: IIHBOHIA_00138 and IIHBOHIA_01226 and IIHBOHIA_01285 and IIHBOHIA_01949

7. Carnosine transport via ABC system  periplasm
   ATP [cytosol] + L-Carnosine [periplasm] + H2O [cytosol] → ADP [cytosol] + L-Carnosine [cytosol] + H+ [cytosol] + Phosphate [cytosol]
   Genes: IIHBOHIA_00138 and IIHBOHIA_01226 and IIHBOHIA_01285 and IIHBOHIA_01949

8. Choline sulfate ABC transporter
   ATP [cytosol] + Choline sulfate [periplasm] + H2O [cytosol] → ADP [cytosol] + Choline sulfate [cytosol] + H+ [cytosol] + Phosphate [cytosol]
   Genes: IIHBOHIA_03960 or (IIHBOHIA_03960 and IIHBOHIA_03961)
   MetaNetX MNXR96706

9. D lysine transport via ABC system  periplasm
   ATP [cytosol] + H2O [cytosol] + D-Lysine [periplasm] → ADP [cytosol] + H+ [cytosol] + D-Lysine [cytosol] + Phosphate [cytosol]
   Genes: IIHBOHIA_02746 or (IIHBOHIA_02119 and IIHBOHIA_02120) or (IIHBOHIA_02119 and IIHBOHIA_03263)

10. D Ornithine transport via ABC system  periplasm
   ATP [cytosol] + H2O [cytosol] + D-Ornithine [periplasm] → ADP [cytosol] + H+ [cytosol] + D-Ornithine [cytosol] + Phosphate [cytosol]
   Genes: IIHBOHIA_02119 and IIHBOHIA_03263

11. D valine transport via ABC system  periplasm
   ATP [cytosol] + H2O [cytosol] + D Valine [periplasm] → ADP [cytosol] + H+ [cytosol] + Phosphate [cytosol] + D Valine [cytosol]
   Genes: IIHBOHIA_02129 and IIHBOHIA_02131 and IIHBOHIA_02133

12. L Glycinylglutamine  Gly Gln  transport via ABC system  periplasm
   ATP [cytosol] + L glycinylglutamine [periplasm] + H2O [cytosol] → ADP [cytosol] + L glycinylglutamine [cytosol] + H+ [cytosol] + Phosphate [cytosol]
   Genes: IIHBOHIA_00138 and IIHBOHIA_01226 and IIHBOHIA_01285 and IIHBOHIA_01949

13. L Glycinylglutamate  Gly Glu  transport via ABC system  periplasm
   ATP [cytosol] + L glycinylglutamate [periplasm] + H2O [cytosol] → ADP [cytosol] + L glycinylglutamate [cytosol] + H+ [cytosol] + Phosphate [cytosol]
   Genes: IIHBOHIA_00138 and IIHBOHIA_01226 and IIHBOHIA_01285 and IIHBOHIA_01949

14. L Glycinilglycine  Gly Gly  transport via ABC system  periplasm
   ATP [cytosol] + Glycylglycine [periplasm] + H2O [cytosol] → ADP [cytosol] + Glycylglycine [cytosol] + H+ [cytosol] + Phosphate [cytosol]
   Genes: IIHBOHIA_00138 and IIHBOHIA_01226 and IIHBOHIA_01285 and IIHBOHIA_01949

15. L Glycinylmethionine  Gly Met  transport via ABC system  periplasm
   ATP [cytosol] + L Glycinylmethionine [periplasm] + H2O [cytosol] → ADP [cytosol] + L Glycinylmethionine [cytosol] + H+ [cytosol] + Phosphate [cytosol]
   Genes: IIHBOHIA_00138 and IIHBOHIA_01226 and IIHBOHIA_01285 and IIHBOHIA_01949

16. L Glycinilphenylalanin  Gly Phe  transport via ABC system  periplasm
   ATP [cytosol] + Glycylphenylalanine [periplasm] + H2O [cytosol] → ADP [cytosol] + Glycylphenylalanine [cytosol] + H+ [cytosol] + Phosphate [cytosol]
   Genes: IIHBOHIA_00138 and IIHBOHIA_01226 and IIHBOHIA_01285 and IIHBOHIA_01949

17. L Glycinylserine  Gly Ser  transport via ABC system  periplasm
   ATP [cytosol] + L glycinylserine [periplasm] + H2O [cytosol] → ADP [cytosol] + L glycinylserine [cytosol] + H+ [cytosol] + Phosphate [cytosol]
   Genes: IIHBOHIA_00138 and IIHBOHIA_01226 and IIHBOHIA_01285 and IIHBOHIA_01949

18. L Histidinylglycine  His Gly  transport via ABC system  periplasm
   ATP [cytosol] + H2O [cytosol] + L histidinylglycine [periplasm] → ADP [cytosol] + H+ [cytosol] + L histidinylglycine [cytosol] + Phosphate [cytosol]
   Genes: IIHBOHIA_00138 and IIHBOHIA_01226 and IIHBOHIA_01285 and IIHBOHIA_01949

19. L Histidinylhistidine  His His  transport via ABC system  periplasm
   ATP [cytosol] + H2O [cytosol] + L histidinylhistidine [periplasm] → ADP [cytosol] + H+ [cytosol] + L histidinylhistidine [cytosol] + Phosphate [cytosol]
   Genes: IIHBOHIA_00138 and IIHBOHIA_01226 and IIHBOHIA_01285 and IIHBOHIA_01949

20. L leucylleucine  leuleu  transport via ABC system  periplasm
   ATP [cytosol] + H2O [cytosol] + Leucylleucine [periplasm] → ADP [cytosol] + H+ [cytosol] + Leucylleucine [cytosol] + Phosphate [cytosol]
   Genes: IIHBOHIA_00138 and IIHBOHIA_01226 and IIHBOHIA_01285 and IIHBOHIA_01949

21. Phenylacetaldehyde transport via ABC system  periplasm
   ATP [cytosol] + H2O [cytosol] + Phenylacetaldehyde [periplasm] → ADP [cytosol] + H+ [cytosol] + Phenylacetaldehyde [cytosol] + Phosphate [cytosol]
   Genes: IIHBOHIA_03910

22. Phenyl ethylamine transport via ABC system  periplasm
   ATP [cytosol] + H2O [cytosol] + Phenethylamine [periplasm] → ADP [cytosol] + H+ [cytosol] + Phenethylamine [cytosol] + Phosphate [cytosol]
   Genes: IIHBOHIA_03910

23. Urea transport via ABC system (periplasm)
   ATP [cytosol] + H2O [cytosol] + Urea [periplasm] → ADP [cytosol] + H+ [cytosol] + Phosphate [cytosol] + Urea [cytosol]
   Genes: (IIHBOHIA_00553 and IIHBOHIA_00554 and IIHBOHIA_00555 and IIHBOHIA_00556) or (IIHBOHIA_00552 and IIHBOHIA_00553 and IIHBOHIA_00554 and IIHBOHIA_00555 and IIHBOHIA_00556)
   Rhea 32803, 32804; MetaNetX MNXR105155

24. Pentanesulfonate transport via ABC system  periplasm
   ATP [cytosol] + H2O [cytosol] + Pentanesulfonate [periplasm] → ADP [cytosol] + H+ [cytosol] + Pentanesulfonate [cytosol] + Phosphate [cytosol]
   Genes: IIHBOHIA_03773 or (IIHBOHIA_00008 and IIHBOHIA_00009 and IIHBOHIA_00010)
   MetaNetX MNXR105297

Genes: IIHBOHIA_00750, IIHBOHIA_02129, IIHBOHIA_02130, IIHBOHIA_02131, IIHBOHIA_00138, IIHBOHIA_01226, IIHBOHIA_01285, IIHBOHIA_01949, IIHBOHIA_03960, IIHBOHIA_03961, IIHBOHIA_02746, IIHBOHIA_02119, IIHBOHIA_02120, IIHBOHIA_03263, IIHBOHIA_02133, IIHBOHIA_03910, IIHBOHIA_00553, IIHBOHIA_00554, IIHBOHIA_00555, IIHBOHIA_00556, IIHBOHIA_00552, IIHBOHIA_03773, IIHBOHIA_00008, IIHBOHIA_00009, IIHBOHIA_00010

Subsystem: Transport, ABC system